model_Cauris2020 (icakin/Candidas): Steroid biosynthesis
Organism: an organism or community that the file does not name
28 reactions and 25 genes.

reaction | equation | compartment | EC | gene rule | PMID
2 trans,trans-Farnesyl diphosphate => Diphosphate + Presqualene diphosphate | 2 C00448_trans,trans-Farnesyl diphosphate => C03428_Presqualene diphosphate + C00013_Diphosphate | cytoplasmic | 2.5.1.96, 2.5.1.21 | XP_025344713.1 | -
Presqualene diphosphate + NADPH + H+ => Diphosphate + Squalene + NADP+ | C00005_NADPH + C00080_H+ + C03428_Presqualene diphosphate => C00751_Squalene + C00006_NADP+ + C00013_Diphosphate | cytoplasmic | 2.5.1.21 | XP_025344713.1 | -
4alpha-Carboxy-5alpha-cholesta-8,24-dien-3beta-ol + NADP+ <=> Zymosterone + NADPH + H+ + CO2 | C22112_4alpha-Carboxy-5alpha-cholesta-8,24-dien-3beta-ol + C00006_NADP+ <=> C00005_NADPH + C22136_Zymosterone + C00080_H+ + C00011 | cytoplasmic | 1.1.1.170 | XP_025339777.1 | -
Cycloeucalenone + NADPH + H+ <=> Cycloeucalenol + NADP+ | C22121_Cycloeucalenone + C00005_NADPH + C00080_H+ <=> C02141_Cycloeucalenol + C00006_NADP+ | cytoplasmic | 1.1.1.270 | XP_025340417.1 or XP_025340439.1 or XP_025341008.1 or XP_025341358.1 or XP_025341826.1 | -
14-Demethyllanosterol + NADP+ <=> 4,4-Dimethyl-5alpha-cholesta-8,14,24-trien-3beta-ol + NADPH + H+ | C05108_14-Demethyllanosterol + C00006_NADP+ <=> C00005_NADPH + C00080_H+ + C11455_4,4-Dimethyl-5alpha-cholesta-8,14,24-trien-3beta-ol | cytoplasmic | 1.3.1.70 | XP_025339979.1 or XP_025340151.1 | -
4alpha-Methylzymosterol-4-carboxylate + NADP+ <=> 3-Keto-4-methylzymosterol + NADPH + H+ + CO2 | C00006_NADP+ + C15808_4alpha-Methylzymosterol-4-carboxylate <=> C00005_NADPH + C00080_H+ + C15816_3-Keto-4-methylzymosterol + C00011 | cytoplasmic | 1.1.1.170 | XP_025339777.1 | -
beta-Sitosterol + NADPH + H+ + Oxygen <=> Stigmasterol + NADP+ + 2 H2O | C00005_NADPH + C00007_Oxygen + C00080_H+ + C01753_beta-Sitosterol <=> C05442_Stigmasterol + C00006_NADP+ + 2 C00001 | cytoplasmic | 1.14.19.41 | XP_025341927.1 or XP_025343525.1 | -
Episterol + 2 Ferrocytochrome b5 + Oxygen + 2 H+ <=> 5-Dehydroepisterol + 2 Ferricytochrome b5 + 2 H2O | C00007_Oxygen + 2 C00080_H+ + 2 C00999_Ferrocytochrome b5 + C15777_Episterol <=> 2 C00996_Ferricytochrome b5 + C15780_5-Dehydroepisterol + 2 C00001 | cytoplasmic | 1.14.19.20 | XP_025343182.1 | -
14-Demethyllanosterol + 6 Ferrocytochrome b5 + 3 Oxygen + 6 H+ <=> 4alpha-Methylzymosterol-4-carboxylate + 6 Ferricytochrome b5 + 4 H2O | 3 C00007_Oxygen + C05108_14-Demethyllanosterol + 6 C00080_H+ + 6 C00999_Ferrocytochrome b5 <=> 6 C00996_Ferricytochrome b5 + C15808_4alpha-Methylzymosterol-4-carboxylate + 4 C00001 | cytoplasmic | 1.14.18.9 | XP_025342329.1 or XP_025342552.1 | -
Delta7-Avenasterol + 2 Ferrocytochrome b5 + Oxygen + 2 H+ <=> 5-Dehydroavenasterol + 2 Ferricytochrome b5 + 2 H2O | C00007_Oxygen + 2 C00080_H+ + 2 C00999_Ferrocytochrome b5 + C15782_Delta7-Avenasterol <=> 2 C00996_Ferricytochrome b5 + C15783_5-Dehydroavenasterol + 2 C00001 | cytoplasmic | 1.14.19.20 | XP_025343182.1 | -
Lathosterol + 2 Ferrocytochrome b5 + Oxygen + 2 H+ <=> 7-Dehydrocholesterol + 2 Ferricytochrome b5 + 2 H2O | C00007_Oxygen + C01189_Lathosterol + 2 C00080_H+ + 2 C00999_Ferrocytochrome b5 <=> 2 C00996_Ferricytochrome b5 + C01164_7-Dehydrocholesterol + 2 C00001 | cytoplasmic | 4.2.3.22, 4.1.99.16 | XP_025343182.1 | -
24-epi-Campesterol + NADPH + H+ + Oxygen <=> Brassicasterol + NADP+ + 2 H2O | C00005_NADPH + C00007_Oxygen + C00080_H+ + C21106_24-epi-Campesterol <=> C08813_Brassicasterol + C00006_NADP+ + 2 C00001 | cytoplasmic | 1.14.19.41 | XP_025341927.1 or XP_025343525.1 | -
4alpha-Methylzymosterol + 6 Ferrocytochrome b5 + 3 Oxygen + 6 H+ <=> 4alpha-Carboxy-5alpha-cholesta-8,24-dien-3beta-ol + 6 Ferricytochrome b5 + 4 H2O | C05103_4alpha-Methylzymosterol + 3 C00007_Oxygen + 6 C00080_H+ + 6 C00999_Ferrocytochrome b5 <=> C22112_4alpha-Carboxy-5alpha-cholesta-8,24-dien-3beta-ol + 6 C00996_Ferricytochrome b5 + 4 C00001 | cytoplasmic | 1.14.18.9 | XP_025342329.1 or XP_025342552.1 | -
Cholesterol ester + H2O <=> Cholesterol + Fatty acid | C02530_Cholesterol ester + C00001 <=> C00187_Cholesterol + C00162_Fatty acid | cytoplasmic | 3.5.1.5 | XP_025342500.1 or XP_025342985.1 or XP_025344149.1 | -
Obtusifoliol + 3 [Reduced NADPH---hemoprotein reductase] + 3 Oxygen <=> 4alpha-Methyl-5alpha-ergosta-8,14,24(28)-trien-3beta-ol + Formate + 3 [Oxidized NADPH---hemoprotein reductase] + 4 H2O | 3 C03024_[Reduced NADPH---hemoprotein reductase] + 3 C00007_Oxygen + C01943_Obtusifoliol + 6 C00080_H+ <=> C00058_Formate + C11508_4alpha-Methyl-5alpha-ergosta-8,14,24(28)-trien-3beta-ol + 4 C00001 + 3 C03161_[Oxidized NADPH---hemoprotein reductase] | cytoplasmic | 1.14.14.154 | XP_025344294.1 | -
Zymosterone + NADPH + H+ <=> Zymosterol + NADP+ | C00005_NADPH + C22136_Zymosterone + C00080_H+ <=> C05437_Zymosterol + C00006_NADP+ | cytoplasmic | 1.1.1.270 | XP_025341826.1 | -
Episterone + NADPH + H+ <=> Episterol + NADP+ | C00005_NADPH + C22122_Episterone + C00080_H+ <=> C00006_NADP+ + C15777_Episterol | cytoplasmic | 2.7.1.40 | XP_025340747.1 or XP_025344429.1 | -
3-Keto-4-methylzymosterol + NADPH + H+ <=> 4alpha-Methylzymosterol + NADP+ | C00005_NADPH + C00080_H+ + C15816_3-Keto-4-methylzymosterol <=> C05103_4alpha-Methylzymosterol + C00006_NADP+ | cytoplasmic | 1.1.1.270 | XP_025341826.1 | -
Avenastenone + NADPH + H+ <=> Delta7-Avenasterol + NADP+ | C00005_NADPH + C00080_H+ + C22123_Avenastenone <=> C00006_NADP+ + C15782_Delta7-Avenasterol | cytoplasmic | 1.1.1.270 | XP_025340417.1 or XP_025340439.1 or XP_025341008.1 or XP_025341358.1 or XP_025341826.1 | -
NADP+ + Ergosterol <=> NADPH + Ergosta-5,7,22,24(28)-tetraen-3beta-ol + H+ | C00006_NADP+ + C01694_Ergosterol <=> C00005_NADPH + C05440_Ergosta-5,7,22,24(28)-tetraen-3beta-ol + C00080_H+ | cytoplasmic | 1.3.1.71 | XP_025341362.1 | -
5,7,24(28)-Ergostatrienol + NADPH + H+ + Oxygen => Ergosta-5,7,22,24(28)-tetraen-3beta-ol + NADP+ + 2 H2O | C15778_5,7,24(28)-Ergostatrienol + C00005_NADPH + C00007_Oxygen + C00080_H+ => C05440_Ergosta-5,7,22,24(28)-tetraen-3beta-ol + C00006_NADP+ + 2 C00001 | cytoplasmic | 1.14.19.41 | XP_025343525.1 | -
Oxygen + 2 H+ + Squalene + [Reduced NADPH---hemoprotein reductase] => H2O + (S)-2,3-Epoxysqualene + [Oxidized NADPH---hemoprotein reductase] | C00751_Squalene + C03024_[Reduced NADPH---hemoprotein reductase] + C00007_Oxygen + 2 C00080_H+ => C01054_(S)-2,3-Epoxysqualene + C00001 + C03161_[Oxidized NADPH---hemoprotein reductase] | cytoplasmic | 1.14.14.17 | XP_025342230.1 | -
(S)-2,3-Epoxysqualene => Lanosterol | C01054_(S)-2,3-Epoxysqualene => C01724_Lanosterol | cytoplasmic | 5.4.99.7 | XP_025344216.1 | -
Lanosterol + 3 [Reduced NADPH---hemoprotein reductase] + 3 Oxygen => 4,4-Dimethyl-5alpha-cholesta-8,14,24-trien-3beta-ol + Formate + 3 [Oxidized NADPH---hemoprotein reductase] + 4 H2O | 3 C03024_[Reduced NADPH---hemoprotein reductase] + 3 C00007_Oxygen + C01724_Lanosterol + 6 C00080_H+ => C00058_Formate + C11455_4,4-Dimethyl-5alpha-cholesta-8,14,24-trien-3beta-ol + 4 C00001 + 3 C03161_[Oxidized NADPH---hemoprotein reductase] | cytoplasmic | 1.14.14.154 | XP_025344294.1 | -
Episterol + 2 Ferrocytochrome b5 + Oxygen + 2 H+ => 5,7,24(28)-Ergostatrienol + 2 Ferricytochrome b5 + 2 H2O | C00007_Oxygen + 2 C00080_H+ + 2 C00999_Ferrocytochrome b5 + C15777_Episterol => C15778_5,7,24(28)-Ergostatrienol + 2 C00996_Ferricytochrome b5 + 2 C00001 | cytoplasmic | 1.14.19.20 | XP_025341927.1 or XP_025343182.1 | -
Fecosterol <=> Episterol | C04525_Fecosterol <=> C15777_Episterol | cytoplasmic | - | XP_025340233.1 | -
S-Adenosyl-L-methionine + Zymosterol => S-Adenosyl-L-homocysteine + Fecosterol | C00019_S-Adenosyl-L-methionine + C05437_Zymosterol => C04525_Fecosterol + C00021_S-Adenosyl-L-homocysteine | cytoplasmic | 2.1.1.41 | XP_025342659.1 | -
Cycloartenol + S-Adenosyl-L-methionine <=> 24-Methylidenecycloartanol + S-Adenosyl-L-homocysteine | C00019_S-Adenosyl-L-methionine + C01902_Cycloartenol <=> C08830_24-Methylidenecycloartanol + C00021_S-Adenosyl-L-homocysteine | cytoplasmic | 2.1.1.41 | XP_025342659.1 | -

Genes: XP_025342230.1, XP_025339777.1, XP_025340417.1, XP_025340439.1, XP_025341008.1, XP_025341358.1, XP_025341826.1, XP_025340233.1, XP_025341927.1, XP_025343182.1, XP_025344713.1, XP_025339979.1, XP_025340151.1, XP_025342329.1, XP_025342552.1, XP_025343525.1, XP_025344294.1, XP_025342659.1, XP_025340747.1, XP_025344429.1, XP_025342500.1, XP_025342985.1, XP_025344149.1, XP_025344216.1, XP_025341362.1